Reactions with no subsystem in Xanthomonas campestris pv. campestris (strain 8004) (part 5 of 6)
Subsystem of Path2Models BMID000000141942, a genome-scale metabolic model of Xanthomonas campestris pv. campestris (strain 8004). It holds 895 reactions and 645 genes.

- H(+) + a cis,cis-delta7,19-3-oxo-C38:2-[acp] + NADPH ⇌ a cis,cis-delta7,19-3-hydroxyC38:2-[acp] + NADP(+) in the intracellular. MNXR64040_i (EC 1.1.1.100), encoded by MetaCyc_GCQG_426_MONOMER or MetaCyc_GCQG_807_MONOMER or MetaCyc_GCQG_3240_MONOMER.
- H(+) + a cis,cis-delta21,39-3-oxo-C58:2-[acp] + NADPH ⇌ a cis,cis-delta21,39-3-hydroxyC58:2-[acp] + NADP(+) in the intracellular. MNXR64074_i (EC 1.1.1.100), encoded by MetaCyc_GCQG_426_MONOMER or MetaCyc_GCQG_807_MONOMER or MetaCyc_GCQG_3240_MONOMER.
- H(+) + a cis,cis-delta11,29-3-oxo-C48:2-[acp] + NADPH ⇌ a cis,cis-delta11,29-3-hydroxy C48:2-[acp] + NADP(+) in the intracellular. MNXR64085_i (EC 1.1.1.100), encoded by MetaCyc_GCQG_426_MONOMER or MetaCyc_GCQG_807_MONOMER or MetaCyc_GCQG_3240_MONOMER.
- H(+) + mercury(0) + NADP(+) ⇌ Hg(2+) + NADPH in the intracellular. Hg:NADP+ oxidoreductase (EC 1.16.1.1), encoded by MetaCyc_GCQG_4010_MONOMER.
- H(+) + phenylmercury acetate ⇌ Hg(2+) + benzene + acetate in the intracellular. MNXR20754_i (EC 4.99.1.2), no gene assigned.
- H2O + oxidized polyvinyl alcohol ⇌ acetate + oxidized polyvinyl alcohol in the intracellular. MNXR52169_i, no gene assigned.
- acetate + a rhamnogalacturonan type I ⇌ a 2-O-acetylated rhamnogalacturonan I + H2O in the intracellular. MNXR21912_i (EC 3.1.1.86), encoded by MetaCyc_GCQG_160_MONOMER.
- acetate + a rhamnogalacturonan type I ⇌ a 3-O-acetylated rhamnogalacturonan I + H2O in the intracellular. MNXR21913_i (EC 3.1.1.86), encoded by MetaCyc_GCQG_160_MONOMER.
- H2O + acetylxylan ⇌ acetate + xylan in the intracellular. MNXR36842_i (EC 3.1.1.72), encoded by MetaCyc_GCQG_795_MONOMER.
- H2O + xylan ⇌ alpha-D-xylose in the intracellular. MNXR37949_i (EC 3.2.1.177), encoded by MetaCyc_GCQG_2488_MONOMER.
- beta-D-glucose + alpha-D-xylose ⇌ isoprimeverose + H2O in the intracellular. MNXR22119_i (EC 3.2.1.177), encoded by MetaCyc_GCQG_2488_MONOMER.
- 2 H(+) + acetate + L-selenocysteine zwitterion ⇌ H(+) + O-acetyl-L-serine zwitterion + hydrogen selenide in the intracellular. O3-Acetyl-L-serine acetate-lyase (adding hydrogen sulfide) (EC 2.5.1.47), encoded by MetaCyc_GCQG_980_MONOMER or MetaCyc_GCQG_3679_MONOMER.
- H(+) + malonate(2-) ⇌ CO(2) + acetate in the intracellular. malonate carboxy-lyase (biotin-independent/biotin-dependent) (EC 4.1.1.88, 4.1.1.89), encoded by MetaCyc_GCQG_571_MONOMER or MetaCyc_GCQG_572_MONOMER or MetaCyc_GCQG_573_MONOMER or MetaCyc_GCQG_574_MONOMER.
- malonate(2-) + a malonate decarboxylase (acetyl form) ⇌ acetate + a malonate decarboxylase (malonyl form) in the intracellular. MNXR23977_i (EC 2.3.1.187), no gene assigned.
- H(+) + a malonate decarboxylase (malonyl form) ⇌ CO(2) + a malonate decarboxylase (acetyl form) in the intracellular. MNXR23978_i (EC 4.1.1.87), encoded by MetaCyc_GCQG_571_MONOMER or MetaCyc_GCQG_572_MONOMER or MetaCyc_GCQG_573_MONOMER or MetaCyc_GCQG_574_MONOMER.
- 2 H(+) + 2-Methyl-4-amino-5-hydroxymethylpyrimidine diphosphate + 2-(2-carboxy-4-methylthiazol-5-yl)ethyl phosphate ⇌ diphosphate(3-) + CO(2) + thiamine(1+) monophosphate(2-) in the intracellular. MNXR62640_i (EC 2.5.1.3), encoded by MetaCyc_GCQG_893_MONOMER.
- H(+) + 3-methyl-2-oxobutanoate ⇌ CO(2) + isobutyraldehyde in the intracellular. MNXR22886_i (EC 4.1.1.72), no gene assigned.
- H(+) + NADH(2-) + isobutyraldehyde ⇌ isobutanol + NAD(+) in the intracellular. MNXR22890_i (EC 1.1.1.1), encoded by MetaCyc_GCQG_29_MONOMER or MetaCyc_GCQG_684_MONOMER or MetaCyc_GCQG_773_MONOMER or MetaCyc_GCQG_1383_MONOMER or MetaCyc_GCQG_3042_MONOMER.
- H(+) + NADH(2-) + 3-methoxy-4-hydroxyphenylglycolaldehyde ⇌ 3-methoxy-4-hydroxyphenylglycol + NAD(+) in the intracellular. MNXR21100_i (EC 1.1.1.1), encoded by MetaCyc_GCQG_29_MONOMER or MetaCyc_GCQG_684_MONOMER or MetaCyc_GCQG_773_MONOMER or MetaCyc_GCQG_1383_MONOMER or MetaCyc_GCQG_3042_MONOMER.
- H(+) + NADH(2-) + 3-methylthiopropanal ⇌ 3-methylthiopropanol + NAD(+) in the intracellular. MNXR22914_i (EC 1.1.1.1), encoded by MetaCyc_GCQG_29_MONOMER or MetaCyc_GCQG_684_MONOMER or MetaCyc_GCQG_773_MONOMER or MetaCyc_GCQG_1383_MONOMER or MetaCyc_GCQG_3042_MONOMER.
- H(+) + NADH(2-) + ketone ⇌ a secondary alcohol + NAD(+) in the intracellular. Secondary_alcohol:NAD+ oxidoreductase (EC 1.1.1.1, 1.1.1.-), encoded by MetaCyc_GCQG_29_MONOMER or MetaCyc_GCQG_684_MONOMER or MetaCyc_GCQG_773_MONOMER or MetaCyc_GCQG_1383_MONOMER or MetaCyc_GCQG_3042_MONOMER.
- phytol + NAD(+) ⇌ phytenal: C20H38O + NADH(2-) + H(+) in the intracellular. RXN66-478, encoded by MetaCyc_GCQG_29_MONOMER or MetaCyc_GCQG_684_MONOMER or MetaCyc_GCQG_773_MONOMER or MetaCyc_GCQG_1383_MONOMER or MetaCyc_GCQG_3042_MONOMER.
- NADH(2-) + H2O ⇌ (6R)-6beta-hydroxy-1,4,5,6-tetrahydronicotinamide adenine dinucleotide in the intracellular. MNXR22349_i, no gene assigned.
- NADH(2-) + H2O ⇌ (6S)-6beta-hydroxy-1,4,5,6-tetrahydronicotinamide adenine dinucleotide in the intracellular. MNXR22348_i, no gene assigned.
- H(+) + NADH(2-) + 3-methylbutanal ⇌ isoamylol + NAD(+) in the intracellular. 3-Methylbutanol:NAD(P) oxidoreductase (EC 1.1.1.1, 1.1.1.265), encoded by MetaCyc_GCQG_29_MONOMER or MetaCyc_GCQG_684_MONOMER or MetaCyc_GCQG_773_MONOMER or MetaCyc_GCQG_1383_MONOMER or MetaCyc_GCQG_3042_MONOMER.
- H(+) + NADH(2-) + 3-indoleglycolaldehyde ⇌ NAD(+) + indole-3-glycol in the intracellular. MNXR22689_i (EC 1.1.1.1), encoded by MetaCyc_GCQG_29_MONOMER or MetaCyc_GCQG_684_MONOMER or MetaCyc_GCQG_773_MONOMER or MetaCyc_GCQG_1383_MONOMER or MetaCyc_GCQG_3042_MONOMER.
- phytenal: C20H38O + NAD(+) + H2O ⇌ phytenate: C20H37O2 + NADH(2-) + 2 H(+) in the intracellular. RXN66-479, no gene assigned.
- CoA + (S)-3-methyl-2-oxovalerate + NAD(+) ⇌ NADH(2-) + CO(2) + 2-methylbutanoyl-CoA in the intracellular. (S)-3-methyl-2-oxopentanoate:NAD+ 2-oxidoreductase (CoA-methylbutanoylating) (EC 1.2.1.-, 1.2.1.25), encoded by MetaCyc_GCQG_2764_MONOMER.
- 2-methylbutanoyl-CoA + an [apo BCAA dehydrogenase E2 protein] N6-dihydrolipoyl-L-lysine ⇌ [lipoamide acyltransferase] N6-S-[2-methylbutanoyl]dihydrolipoyl-L-lysine + CoA in the intracellular. MNXR37192_i (EC 2.3.1.168), no gene assigned.
- (S)-3-methyl-2-oxovalerate + an [apo BCAA dehydrogenase E2 protein] N6-lipoyl-L-lysine ⇌ [lipoamide acyltransferase] N6-S-[2-methylbutanoyl]dihydrolipoyl-L-lysine + CO(2) in the intracellular. MNXR20554_i (EC 1.2.4.4), encoded by MetaCyc_GCQG_438_MONOMER.
- NADH(2-) + CO(2) + D-ribulose 5-phosphate(2-) ⇌ 6-phosphonatooxy-D-gluconate + NAD(+) in the intracellular. MNXR22552_i (EC 1.1.1.-), no gene assigned.
- H(+) + NADH(2-) + 2-methylacetoacetyl-CoA(4-) ⇌ 2-methyl-3-hydroxybutyryl-CoA + NAD(+) in the intracellular. MNXR61443_i (EC 1.1.1.178), encoded by MetaCyc_GCQG_2367_MONOMER.
- H2O + 2-methylbut-2-enoyl-CoA ⇌ 2-methyl-3-hydroxybutyryl-CoA in the intracellular. MNXR64201_i (EC 4.2.1.17), encoded by MetaCyc_GCQG_2365_MONOMER or MetaCyc_GCQG_2991_MONOMER or MetaCyc_GCQG_2341_MONOMER or MetaCyc_GCQG_2992_MONOMER or MetaCyc_GCQG_3448_MONOMER.
- H(+) + NADH(2-) + 2-methylbutanal ⇌ 2-methylbutan-1-ol + NAD(+) in the intracellular. MNXR22908_i (EC 1.1.1.1), encoded by MetaCyc_GCQG_29_MONOMER or MetaCyc_GCQG_684_MONOMER or MetaCyc_GCQG_773_MONOMER or MetaCyc_GCQG_1383_MONOMER or MetaCyc_GCQG_3042_MONOMER.
- H(+) + NADH(2-) + (5-hydroxyindol-3-yl)acetaldehyde ⇌ NAD(+) + 5-hydroxytryptophol in the intracellular. MNXR21032_i (EC 1.1.1.1), encoded by MetaCyc_GCQG_29_MONOMER or MetaCyc_GCQG_684_MONOMER or MetaCyc_GCQG_773_MONOMER or MetaCyc_GCQG_1383_MONOMER or MetaCyc_GCQG_3042_MONOMER.
- H2O + fluoroacetaldehyde + NAD(+) ⇌ 2 H(+) + NADH(2-) + fluoroacetate in the intracellular. fluoroacetaldehyde:NAD+ oxidoreductase (EC 1.2.1.69), no gene assigned.
- H(+) + NADH(2-) + D-tagaturonate ⇌ D-altronate + NAD(+) in the intracellular. MNXR4977_i (EC 1.1.1.58), encoded by MetaCyc_GCQG_4229_MONOMER.
- H(+) + NADH(2-) + keto-D-fructuronate ⇌ D-mannonate + NAD(+) in the intracellular. MNXR37188_i (EC 1.1.1.57), encoded by MetaCyc_GCQG_4229_MONOMER.
- 2 H2O + L-1-piperideine-6-carboxylate + NAD(+) ⇌ H(+) + NADH(2-) + L-2-aminoadipate in the intracellular. MNXR23091_i (EC 1.2.1.-), encoded by MetaCyc_GCQG_2452_MONOMER.
- H(+) + NADH(2-) + bicarbonate + propanoyl-CoA ⇌ CoA + H2O + NAD(+) + (S)-methylmalonate semialdehyde in the intracellular. MNXR62331_i (EC 1.2.1.27), no gene assigned.
- (R)-methylmalonate-semialdehyde ⇌ (S)-methylmalonate semialdehyde in the intracellular. RXN-14056, no gene assigned.
- 2 H(+) + NADH(2-) + FAD ⇌ H(+) + FADH2 + NAD(+) in the intracellular. FADH2:NAD+ oxidoreductase (EC 1.5.1.37, 1.5.1.45), no gene assigned.
- H(+) + NADH(2-) + 3,22-dioxochol-4-en-24-oyl-CoA ⇌ NAD(+) + 22-hydroxy-3-oxochol-4-en-24-oyl-CoA in the intracellular. MNXR22324_i (EC 1.1.1.35), encoded by MetaCyc_GCQG_2217_MONOMER or MetaCyc_GCQG_2367_MONOMER or MetaCyc_GCQG_2988_MONOMER.
- H(+) + NADH(2-) + acetoacetyl-CoA ⇌ (S)-3-hydroxybutanoyl-CoA(4-) + NAD(+) in the intracellular. MNXR62429_i (EC 1.1.1.35), encoded by MetaCyc_GCQG_2217_MONOMER or MetaCyc_GCQG_2367_MONOMER or MetaCyc_GCQG_2988_MONOMER.
- H(+) + NADH(2-) + 4-hydroxybenzoyl-acetyl-CoA ⇌ 3-(4-hydroxyphenyl)-3-hydroxy-propionyl-CoA + NAD(+) in the intracellular. MNXR21331_i (EC 1.1.1.35), encoded by MetaCyc_GCQG_2217_MONOMER or MetaCyc_GCQG_2367_MONOMER or MetaCyc_GCQG_2988_MONOMER.
- H2O + 4-coumaroyl-CoA ⇌ 3-(4-hydroxyphenyl)-3-hydroxy-propionyl-CoA in the intracellular. MNXR21330_i (EC 4.2.1.17), encoded by MetaCyc_GCQG_2365_MONOMER or MetaCyc_GCQG_2991_MONOMER or MetaCyc_GCQG_2341_MONOMER or MetaCyc_GCQG_2992_MONOMER or MetaCyc_GCQG_3448_MONOMER.
- NH4(+) + 2 H2O + 3 NAD(+) ⇌ nitrite + 3 NADH(2-) + 4 H(+) in the intracellular. RXN-13854, encoded by MetaCyc_GCQG_2189_MONOMER.
- 2 H(+) + AMP + NMNH ⇌ NADH(2-) + H2O in the intracellular. MNXR9877_i (EC 3.6.1.18, 3.6.1.22, 3.6.1.9), encoded by MetaCyc_GCQG_500_MONOMER.
- H(+) + NADH(2-) + 3-oxohexanoyl-CoA ⇌ (S)-3-hydroxyhexanoyl-CoA + NAD(+) in the intracellular. MNXR62629_i (EC 1.1.1.35), encoded by MetaCyc_GCQG_2217_MONOMER or MetaCyc_GCQG_2367_MONOMER or MetaCyc_GCQG_2988_MONOMER.
- 2 H(+) + NADH(2-) + urate ⇌ 9H-xanthine + H2O + NAD(+) in the intracellular. MNXR26379_i (EC 1.17.1.4), encoded by MetaCyc_GCQG_3170_MONOMER.
- H(+) + NADH(2-) + 3-oxodecanoyl-CoA ⇌ (S)-3-hydroxydecanoyl-CoA + NAD(+) in the intracellular. MNXR62610_i (EC 1.1.1.35), encoded by MetaCyc_GCQG_2217_MONOMER or MetaCyc_GCQG_2367_MONOMER or MetaCyc_GCQG_2988_MONOMER.
- H(+) + NADH(2-) + 3-[(3aS,4S,5R,7aS)-5-hydroxy-7a-methyl-1-oxo-octahydro-1H-inden-4-yl]-3-oxopropanoyl-CoA ⇌ NAD(+) + 3-[(3aS,4S,5R,7aS)-5-hydroxy-7a-methyl-1-oxo-octahydro-1H-inden-4-yl]-3-hydroxypropanoyl-CoA in the intracellular. MNXR22345_i (EC 1.1.1.35), encoded by MetaCyc_GCQG_2217_MONOMER or MetaCyc_GCQG_2367_MONOMER or MetaCyc_GCQG_2988_MONOMER.
- H2O + (2E)-3-[(3aS,4S,5R,7aS)-5-hydroxy-7a-methyl-1-oxo-octahydro-1H-inden-4-yl]prop-2-enoyl-CoA ⇌ 3-[(3aS,4S,5R,7aS)-5-hydroxy-7a-methyl-1-oxo-octahydro-1H-inden-4-yl]-3-hydroxypropanoyl-CoA in the intracellular. MNXR22344_i (EC 4.2.1.-), no gene assigned.
- 7 H(+) + nitrite + 6 a reduced cytochrome c552 ⇌ 6 an oxidized cytochrome c552 + NH4(+) + 2 H2O in the intracellular. MNXR24220_i (EC 1.7.2.2), encoded by MetaCyc_GCQG_2189_MONOMER.
- H2O + dioxygen + a D-amino acid ⇌ NH4(+) + hydrogen peroxide + a 2-oxocarboxylate in the intracellular. D-Amino-acid:oxygen oxidoreductase (deaminating) (EC 1.4.3.2, 1.4.3.3), encoded by MetaCyc_GCQG_1702_MONOMER or MetaCyc_GCQG_3773_MONOMER.
- H(+) + NH4(+) ⇌ NH4(+) in the intracellular. MNXR24226_i, no gene assigned.
- 4 H(+) + H2O + 4 porphobilinogen(1-) ⇌ 4 H(+) + 4 NH4(+) + hydroxymethylbilane in the intracellular. MNXR37222_i (EC 2.5.1.61), encoded by MetaCyc_GCQG_648_MONOMER.
- H2O + uroporphyrinogen III(8-) ⇌ hydroxymethylbilane in the intracellular. MNXR32575_i (EC 4.2.1.75), encoded by MetaCyc_GCQG_205_MONOMER.
- nitrite + H2O + L-glutamine residue ⇌ an ubiquinol + nitrate in the intracellular. MNXR63940_i (EC 1.7.99.4), encoded by MetaCyc_GCQG_2187_MONOMER.
- 2 H(+) + nitrite + H2O + a menaquinone ⇌ 2 H(+) + nitrate + a menaquinol in the intracellular. MNXR52426_i (EC 1.7.5.1), encoded by MetaCyc_GCQG_2187_MONOMER.
- succinate(2-) + a menaquinone ⇌ a menaquinol + fumarate(2-) in the intracellular. MNXR52112_i (EC 1.3.5.4), encoded by MetaCyc_GCQG_1992_MONOMER.
- protoporphyrinogen(2-) + 3 a menaquinone ⇌ 3 a menaquinol + Protoporphyrin in the intracellular. MNXR63934_i (EC 1.3.5.3), no gene assigned.
- L-canavanine + fumarate(2-) ⇌ canavaninosuccinate in the intracellular. MNXR22505_i (EC 4.3.2.1), encoded by MetaCyc_GCQG_1879_MONOMER.
- H(+) + canavaninosuccinate + diphosphate(3-) + AMP ⇌ O-ureidohomoserine + ATP + L-aspartate(1-) in the intracellular. MNXR20784_i (EC 6.3.4.5), encoded by MetaCyc_GCQG_1874_MONOMER.
- nitrite + ferricytochrome ⇌ nitrate + ferrocytochrome in the intracellular. MNXR62049_i (EC 1.9.6.1), encoded by MetaCyc_GCQG_2187_MONOMER.
- a 3-oxo-petroslinoyl-[acp] + CO(2) + holo-[acyl-carrier protein] ⇌ a Δ4-hexadecenoyl-[acp] + a malonyl-[acp] in the intracellular. MNXR37790_i, no gene assigned.
- H(+) + holo-[acyl-carrier protein] + malonyl-CoA ⇌ CoA + a malonyl-[acp] in the intracellular. MNXR62017_i (EC 2.3.1.39), encoded by MetaCyc_GCQG_577_MONOMER or MetaCyc_GCQG_3241_MONOMER or MetaCyc_GCQG_4128_MONOMER or MetaCyc_GCQG_3452_MONOMER.
- H(+) + pyruvate + a [pyruvate dehydrogenase E2 protein] N6-lipoyl-L-lysine ⇌ CO(2) + a [pyruvate dehydrogenase E2 protein] N6-S-acetyldihydrolipoyl-L-lysine in the intracellular. MNXR24112_i (EC 1.2.4.1), encoded by MetaCyc_GCQG_213_MONOMER or MetaCyc_GCQG_440_MONOMER or MetaCyc_GCQG_441_MONOMER or MetaCyc_GCQG_587_MONOMER.
- Thiamine diphosphate + a [pyruvate dehydrogenase E2 protein] N6-S-acetyldihydrolipoyl-L-lysine ⇌ a [pyruvate dehydrogenase E2 protein] N6-lipoyl-L-lysine + 2-Hydroxyethyl-ThPP in the intracellular. MNXR62612_i, encoded by MetaCyc_GCQG_213_MONOMER or MetaCyc_GCQG_440_MONOMER or MetaCyc_GCQG_441_MONOMER or MetaCyc_GCQG_587_MONOMER.
- pyruvate + 2-Hydroxyethyl-ThPP ⇌ H(+) + 2-acetyllactate + Thiamine diphosphate in the intracellular. 2-Acetolactate pyruvate-lyase (carboxylating) (EC 2.2.1.6), encoded by XC_0839 or XC_0840.
- H(+) + AMP + Thiamine diphosphate ⇌ ATP + thiamine(1+) in the intracellular. MNXR57101_i (EC 2.7.6.2), no gene assigned.
- H2O + thiamine(1+) monophosphate(2-) ⇌ thiamine(1+) + phosphate in the intracellular. MNXR5047_i (EC 3.1.3.2), encoded by MetaCyc_GCQG_4258_MONOMER or MetaCyc_GCQG_2536_MONOMER.
- H(+) + thiamine(1+) monophosphate(2-) + ADP ⇌ ATP + thiamine(1+) in the intracellular. MNXR5103_i (EC 2.7.1.89), no gene assigned.
- 2 H(+) + L-2-amino-3-oxobutanoate ⇌ ammonioacetone + CO(2) in the intracellular. R03758 (EC 1.1.1.103), no gene assigned.
- H(+) + (3E)-5-oxopent-3-ene-1,2,5-tricarboxylate ⇌ CO(2) + 2-oxohept-3-enedioate in the intracellular. MNXR7076_i (EC 4.1.1.68), no gene assigned.
- 2-oxohept-3-enedioate ⇌ 2-oxohept-3-enedioate in the intracellular. MNXR15570_i (EC 5.3.3.-), encoded by MetaCyc_GCQG_4190_MONOMER.
- H(+) + 2 phosphate ⇌ diphosphate(3-) + H2O in the intracellular. diphosphate phosphohydrolase (EC 3.6.1.1), encoded by MetaCyc_GCQG_849_MONOMER or MetaCyc_GCQG_851_MONOMER.
- diphosphate(3-) + RNA ⇌ RNA + ribonucleoside triphosphate in the intracellular. MNXR14612_i (EC 2.7.7.48, 2.7.7.6), encoded by MetaCyc_GCQG_955_MONOMER or MetaCyc_GCQG_1310_MONOMER or MetaCyc_GCQG_3339_MONOMER or MetaCyc_GCQG_3369_MONOMER or MetaCyc_GCQG_3370_MONOMER or MetaCyc_GCQG_3411_MONOMER.
- RNA + ribonucleoside diphosphate ⇌ RNA + phosphate in the intracellular. MNXR17217_i (EC 2.7.7.56, 2.7.7.8), encoded by MetaCyc_GCQG_755_MONOMER or MetaCyc_GCQG_958_MONOMER or MetaCyc_GCQG_1609_MONOMER.
- RNA + H2O ⇌ a 3' phosphooligonucleotide + nucleoside 3'-phosphate in the intracellular. MNXR61660_i (EC 3.1.27.1, 3.1.27.5), encoded by MetaCyc_GCQG_532_MONOMER or MetaCyc_GCQG_1505_MONOMER or MetaCyc_GCQG_1839_MONOMER or MetaCyc_GCQG_2726_MONOMER.
- H2O + a nucleoside 2',3'-cyclic phosphate ⇌ H(+) + nucleoside 3'-phosphate in the intracellular. Nucleoside-2',3'-cyclic-phosphate 3'-nucleotidohydrolase (EC 3.1.4.16), encoded by MetaCyc_GCQG_755_MONOMER.
- H(+) + ATP + ribonucleoside diphosphate ⇌ ribonucleoside triphosphate + ADP in the intracellular. ATP:nucleoside-diphosphate phosphotransferase (EC 2.7.4.6), encoded by MetaCyc_GCQG_2215_MONOMER.
- diphosphate(3-) + AMP + octanoyl-CoA(4-) ⇌ CoA + ATP + octanoate in the intracellular. MNXR2041_i (EC 6.2.1.2, 6.2.1.3), no gene assigned.
- diphosphate(3-) + a malonate decarboxylase holo-[acyl-carrier-protein] ⇌ a malonate decarboxylase apo-[acyl-carrier protein] + 2'-(5''-triphosphoribosyl)-3'-dephospho-CoA in the intracellular. MNXR23630_i (EC 2.7.7.66), encoded by MetaCyc_GCQG_575_MONOMER.
- a biotinylated [BCCP monomer] + diphosphate(3-) + AMP ⇌ a [biotin-carboxyl-carrier protein monomer] + ATP + biotin in the intracellular. MNXR20176_i (EC 6.3.4.15), encoded by MetaCyc_GCQG_4058_MONOMER.
- H(+) + MoO2-molybdopterin cofactor + GTP ⇌ diphosphate(3-) + Mo(VI)-molybdopterin guanine dinucleotide in the intracellular. MNXR63860_i (EC 2.7.7.77), encoded by MetaCyc_GCQG_2195_MONOMER.
- 2-Amino-4-hydroxy-6-hydroxymethyl-7,8-dihydropteridine diphosphate + 4-(β-D-ribofuranosyl)aminobenzene-5'-phosphate ⇌ 2 H(+) + diphosphate(3-) + 7,8-H2pterin-6-yl-methyl-4-(β-D-ribofuranosyl)aminobenzene 5'-phosphate in the intracellular. MNXR55232_i, encoded by MetaCyc_GCQG_2528_MONOMER.
- holo-[acyl-carrier protein] + malonyl-CoA ⇌ CoA + a malonate decarboxylase (malonyl form) in the intracellular. MNXR63809_i (EC 2.3.1.-), no gene assigned.
- H(+) + a 3-oxo-cis-Δ7-tetradecenoyl-[acp] + NADPH ⇌ a 3R-hydroxy cis Δ7-tetradecenoyl-[acp] + NADP(+) in the intracellular. MNXR20965_i (EC 1.1.1.100), encoded by MetaCyc_GCQG_426_MONOMER or MetaCyc_GCQG_807_MONOMER or MetaCyc_GCQG_3240_MONOMER.
- a 3R-hydroxy cis Δ7-tetradecenoyl-[acp] ⇌ a trans-Δ3-cis-Δ7-tetradecenoyl-[acp] + H2O in the intracellular. MNXR20966_i (EC 4.2.1.59), no gene assigned.
- H(+) + a 3-oxo-cis-vaccenoyl-[acp] + NADPH ⇌ a (R)-3-hydroxy-cis-vaccenoyl-[acp] + NADP(+) in the intracellular. MNXR23892_i (EC 1.1.1.100), encoded by MetaCyc_GCQG_426_MONOMER.
- a (R)-3-hydroxy-cis-vaccenoyl-[acp] ⇌ a cis-vaccen-2-enoyl-[acp] + H2O in the intracellular. MNXR23893_i (EC 4.2.1.59), no gene assigned.
- H(+) + a cis,cis-delta13,25-3-oxo-C44:2-[acp] + NADPH ⇌ a cis,cis-delta13,25-3-hydroxyC44:2-[acp] + NADP(+) in the intracellular. MNXR64031_i (EC 1.1.1.100), encoded by MetaCyc_GCQG_426_MONOMER or MetaCyc_GCQG_807_MONOMER or MetaCyc_GCQG_3240_MONOMER.
- H(+) + a cis-delta11-3-oxo-C30:1-[acp] + NADPH ⇌ a cis-delta11-3-hydroxyC30:1-[acp] + NADP(+) in the intracellular. MNXR64021_i (EC 1.1.1.100), encoded by MetaCyc_GCQG_426_MONOMER.
- H(+) + a cis,cis-delta17,29-3-oxo-C48:2-[acp] + NADPH ⇌ a cis,cis-delta17,29-3-hydroxyC48:2-[acp] + NADP(+) in the intracellular. MNXR64079_i (EC 1.1.1.100), encoded by MetaCyc_GCQG_426_MONOMER or MetaCyc_GCQG_807_MONOMER or MetaCyc_GCQG_3240_MONOMER.
- 5 H2O + 3 NADP(+) + divinyl protochlorophyllide a ⇌ 3 H(+) + 3 dioxygen + 3 NADPH + magnesium-protoporphyrin IX 13-monomethyl ester in the intracellular. magnesium-protoporphyrin IX monomethyl ester (oxidative) cyclase (EC 1.14.13.81), encoded by MetaCyc_GCQG_2560_MONOMER.
- 2 H(+) + dioxygen + L-tryptophan zwitterion ⇌ N-formylkynurenine in the intracellular. MNXR37809_i (EC 1.13.11.11, 1.13.11.52), encoded by MetaCyc_GCQG_443_MONOMER or MetaCyc_GCQG_3045_MONOMER.
- H(+) + 2-iminoacetate + hydrogen peroxide ⇌ glycine + dioxygen in the intracellular. MNXR22261_i (EC 1.4.3.19), no gene assigned.
- 2-amino-3-hydroxybutanoic acid ⇌ glycine + acetaldehyde in the intracellular. MNXR63891_i (EC 4.1.2.5), encoded by MetaCyc_GCQG_471_MONOMER.
- 4-fluoro-L-threonine zwitterion + acetaldehyde ⇌ L-threonine zwitterion + fluoroacetaldehyde in the intracellular. fluoroacetaldehyde:L-threonine aldehydetransferase (EC 2.2.1.8), no gene assigned.
- H(+) + H2O + (3,4-dihydroxyphenyl)acetate + FAD ⇌ H(+) + FADH2 + dioxygen + 4-hydroxyphenylacetate in the intracellular. MNXR63548_i (EC 1.14.14.9), encoded by MetaCyc_GCQG_3035_MONOMER.
- H(+) + 6-chloro-2-hydroxy-4-carboxymuconate-6-semialdehyde ⇌ dioxygen + 5-chloroprotocatechuate in the intracellular. MNXR20883_i (EC 1.13.11.8), encoded by MetaCyc_GCQG_3454_MONOMER or MetaCyc_GCQG_3455_MONOMER.
- dioxygen + dinitrogen ⇌ 2 nitric oxide in the intracellular. R09996, no gene assigned.
- H(+) + H(+) + apo-4'-lycopenoate + NADPH ⇌ apo-4'-lycopenal + H2O + NADP(+) in the intracellular. MNXR62516_i (EC 1.2.1.-), encoded by MetaCyc_GCQG_2452_MONOMER or MetaCyc_GCQG_3449_MONOMER.
- intracellular S0 + holo-[acyl-carrier protein] ⇌ a perthiol + intracellular S0 in the intracellular. MNXR37479_i, no gene assigned.
- H(+) + isobutyryl-CoA + FAD ⇌ H(+) + FADH2 + methylacrylyl-CoA in the intracellular. MNXR62024_i (EC 1.3.8.-), encoded by MetaCyc_GCQG_2993_MONOMER.
- H2O + methylacrylyl-CoA ⇌ 3-hydroxy-2-methylpropanoyl-CoA(4-) in the intracellular. MNXR62029_i (EC 4.2.1.17), encoded by MetaCyc_GCQG_2365_MONOMER or MetaCyc_GCQG_2991_MONOMER or MetaCyc_GCQG_2341_MONOMER or MetaCyc_GCQG_2992_MONOMER or MetaCyc_GCQG_3448_MONOMER.
- H(+) + CoA + 3-hydroxy-2-isobutyrate ⇌ 3-hydroxy-2-methylpropanoyl-CoA(4-) + H2O in the intracellular. 3-Hydroxy-2-methylpropanoyl-CoA hydrolase (EC 3.1.2.4), encoded by MetaCyc_GCQG_2991_MONOMER.
- CoA + β-ketovaleryl-CoA ⇌ acetyl-CoA(4-) + propanoyl-CoA in the intracellular. MNXR62625_i (EC 2.3.1.9), encoded by MetaCyc_GCQG_2956_MONOMER or MetaCyc_GCQG_201_MONOMER or MetaCyc_GCQG_2218_MONOMER.
- H2O + oxaloacetate + propanoyl-CoA ⇌ H(+) + CoA + (2S,3S)-2-methylcitrate(3-) in the intracellular. MNXR61478_i (EC 2.3.3.5), encoded by MetaCyc_GCQG_3226_MONOMER.
- a tRNA precursor with a short 3' extension ⇌ an uncharged tRNA + a nucleoside monophosphate in the intracellular. MNXR38002_i (EC 3.1.13.5), encoded by MetaCyc_GCQG_1812_MONOMER.
- ribonucleoside diphosphate + an uncharged tRNA ⇌ a tRNA precursor with a short 3' extension + phosphate in the intracellular. MNXR38000_i (EC 2.7.7.56), encoded by MetaCyc_GCQG_755_MONOMER or MetaCyc_GCQG_958_MONOMER.
- a tRNA precursor with a 5' extension and a short 3' extension ⇌ a single-stranded RNA + a tRNA precursor with a short 3' extension in the intracellular. MNXR19665_i (EC 3.1.26.5), encoded by MetaCyc_GCQG_532_MONOMER or MetaCyc_GCQG_1505_MONOMER or MetaCyc_GCQG_1839_MONOMER or MetaCyc_GCQG_2726_MONOMER or MetaCyc_GCQG_4367_MONOMER.
- RNase III mRNA processing substrate ⇌ RNase III processing product mRNA + 2 a single-stranded RNA in the intracellular. MNXR19663_i (EC 3.1.26.3), encoded by MetaCyc_GCQG_532_MONOMER or MetaCyc_GCQG_1505_MONOMER or MetaCyc_GCQG_1839_MONOMER or MetaCyc_GCQG_2726_MONOMER or MetaCyc_GCQG_2981_MONOMER.
- RNase E mRNA processing substrate ⇌ RNase E processing product mRNA + a single-stranded RNA in the intracellular. MNXR24321_i (EC 3.1.26.12), encoded by MetaCyc_GCQG_532_MONOMER or MetaCyc_GCQG_1505_MONOMER or MetaCyc_GCQG_1839_MONOMER or MetaCyc_GCQG_2110_MONOMER or MetaCyc_GCQG_2726_MONOMER.
- RNase E degradation substrate mRNA ⇌ a single-stranded RNA in the intracellular. MNXR19661_i (EC 3.1.26.12), encoded by MetaCyc_GCQG_532_MONOMER or MetaCyc_GCQG_1505_MONOMER or MetaCyc_GCQG_1839_MONOMER or MetaCyc_GCQG_2110_MONOMER or MetaCyc_GCQG_2726_MONOMER.
- 5S rRNA + 2 a single-stranded RNA ⇌ 9S rRNA in the intracellular. MNXR24322_i (EC 3.1.26.12), encoded by MetaCyc_GCQG_532_MONOMER or MetaCyc_GCQG_1505_MONOMER or MetaCyc_GCQG_1839_MONOMER or MetaCyc_GCQG_2110_MONOMER or MetaCyc_GCQG_2726_MONOMER.
- RNase G degradation substrate mRNA ⇌ 2 a single-stranded RNA in the intracellular. MNXR24323_i (EC 3.1.26.12), encoded by MetaCyc_GCQG_532_MONOMER or MetaCyc_GCQG_1505_MONOMER or MetaCyc_GCQG_1839_MONOMER or MetaCyc_GCQG_2110_MONOMER or MetaCyc_GCQG_2726_MONOMER.
- a tRNA precursor with a 5' extension ⇌ a single-stranded RNA + an uncharged tRNA in the intracellular. MNXR24308_i (EC 3.1.26.5), encoded by MetaCyc_GCQG_532_MONOMER or MetaCyc_GCQG_1505_MONOMER or MetaCyc_GCQG_1839_MONOMER or MetaCyc_GCQG_2726_MONOMER or MetaCyc_GCQG_4367_MONOMER.
- a tRNA precursor with a 5' extension and a short 3' extension ⇌ a tRNA precursor with a 5' extension + a nucleoside monophosphate in the intracellular. MNXR38001_i (EC 3.1.13.5), encoded by MetaCyc_GCQG_1812_MONOMER.
- ribonucleoside diphosphate + a tRNA precursor with a 5' extension ⇌ a tRNA precursor with a 5' extension and a short 3' extension + phosphate in the intracellular. MNXR37999_i (EC 2.7.7.56), encoded by MetaCyc_GCQG_755_MONOMER or MetaCyc_GCQG_958_MONOMER.
- a polycistronic tRNA precursor ⇌ a tRNA precursor with a 5' extension and a short 3' extension + a polycistronic tRNA precursor in the intracellular. MNXR24313_i (EC 3.1.26.12), encoded by MetaCyc_GCQG_532_MONOMER or MetaCyc_GCQG_1505_MONOMER or MetaCyc_GCQG_1839_MONOMER or MetaCyc_GCQG_2110_MONOMER or MetaCyc_GCQG_2726_MONOMER.
- a tRNA precursor with a 5' extension and a long 3' trailer ⇌ a tRNA precursor with a 5' extension and a short 3' extension + a nucleoside monophosphate in the intracellular. MNXR37998_i (EC 3.1.13.1), encoded by MetaCyc_GCQG_532_MONOMER or MetaCyc_GCQG_1505_MONOMER or MetaCyc_GCQG_1839_MONOMER or MetaCyc_GCQG_2726_MONOMER.
- DNA ⇌ a nucleoside monophosphate in the intracellular. MNXR37948_i (EC 3.1.11.-), encoded by MetaCyc_GCQG_3759_MONOMER.
- RNase R degradation substrate RNA: + H2O ⇌ a nucleoside monophosphate + a diribonucleotide: in the intracellular. RXN0-7023, encoded by MetaCyc_GCQG_2730_MONOMER.
- a nucleoside monophosphate ⇌ RNase II degradation substrate mRNA in the intracellular. MNXR36848_i (EC 3.1.13.1), encoded by MetaCyc_GCQG_532_MONOMER or MetaCyc_GCQG_1505_MONOMER or MetaCyc_GCQG_1839_MONOMER or MetaCyc_GCQG_2726_MONOMER.
- H2O + a RNA-DNA hybrid ⇌ DNA + a nucleoside monophosphate in the intracellular. MNXR61655_i (EC 3.1.26.4), encoded by MetaCyc_GCQG_2893_MONOMER or MetaCyc_GCQG_3271_MONOMER.
- H2O + a nucleoside monophosphate ⇌ ribonucleoside + phosphate in the intracellular. 5'-ribonucleotide phosphohydrolase (EC 3.1.3.31, 3.1.3.5), encoded by MetaCyc_GCQG_2699_MONOMER.
- a tRNA precursor with a 5' extension and a long 3' trailer ⇌ a tRNA precursor with a 5' extension + a nucleoside monophosphate in the intracellular. MNXR37944_i (EC 3.1.13.1), encoded by MetaCyc_GCQG_2730_MONOMER.
- H2O + single-stranded DNA ⇌ a single-stranded oligodeoxyribonucleotide + a nucleoside monophosphate in the intracellular. MNXR61637_i (EC 3.1.11.6), encoded by MetaCyc_GCQG_1515_MONOMER or MetaCyc_GCQG_1815_MONOMER.
- ATP + DNA ⇌ ADP + a double stranded DNA with 5'-terminal phosphate + phosphate in the intracellular. MNXR36856_i (EC 3.1.21.3), encoded by MetaCyc_GCQG_477_MONOMER or MetaCyc_GCQG_1206_MONOMER.
- DNA + an alkylated nucleobase ⇌ an alkylated DNA + H2O in the intracellular. MNXR61738_i (EC 3.2.2.21), encoded by MetaCyc_GCQG_1802_MONOMER.
- a polycistronic tRNA precursor ⇌ a polycistronic tRNA precursor + a tRNA precursor with a 5' extension and a long 3' trailer in the intracellular. MNXR24306_i (EC 3.1.26.12), encoded by MetaCyc_GCQG_532_MONOMER or MetaCyc_GCQG_1505_MONOMER or MetaCyc_GCQG_1839_MONOMER or MetaCyc_GCQG_2110_MONOMER or MetaCyc_GCQG_2726_MONOMER.
- 2 H2O + CTP(3-) ⇌ H(+) + 2 H(+) + CMP + 2 phosphate in the intracellular. MNXR9881_i (EC 3.6.1.5), no gene assigned.
- UDP-D-glucose(2-) + ditrans,octacis-undecaprenyl phosphate ⇌ α-D-glucopyranosyl-diphosphoundecaprenol + UMP(2-) in the intracellular. MNXR37458_i (EC 2.7.8.31), encoded by MetaCyc_GCQG_1663_MONOMER.
- H(+) + β-D-glucosyl-(1,4)-α-D-glucosyl-diphosphoundecaprenol + UDP ⇌ α-D-glucopyranosyl-diphosphoundecaprenol + UDP-D-glucose(2-) in the intracellular. MNXR62476_i (EC 2.4.1.-), encoded by MetaCyc_GCQG_1672_MONOMER.
- UMP(2-) + H2O ⇌ uridine + phosphate in the intracellular. RXN-14025, encoded by MetaCyc_GCQG_2699_MONOMER.
- 4 H2O + 2 a peptidoglycan dimer (mycobacteria) ⇌ H(+) + a peptidoglycan with L,D cross-links (mycobacteria) + 4 D-alanine zwitterion + ω, mono-trans,octa-cis-decaprenyl diphosphate in the intracellular. MNXR21181_i, no gene assigned.
- H(+) + a peptidoglycan dimer (meso-diaminopimelate containing) + Undecaprenyl diphosphate ⇌ 2 N-acetylmuramoyl-L-alanyl-D-glutamyl-meso-2,6-diaminopimelyl-D-alanyl-D-alanine-diphosphoundecaprenyl-N-acetylglucosamine in the intracellular. MNXR63920_i (EC 2.4.1.129), encoded by MetaCyc_GCQG_1243_MONOMER.
- undecaprenyldiphosphonato-N-acetyl-(N-acetylglucosaminyl)muramoyl-L-alanyl-gamma-D-glutamyl-L-lysyl-D-alanyl-D-alanine + peptidoglycan ⇌ peptidoglycan + Undecaprenyl diphosphate in the intracellular. MNXR61525_i (EC 2.4.1.129), no gene assigned.
- Undecaprenyl diphosphate + xanthan ⇌ N-acetyl-β-D-mannosyl-(1,4)-β-D-glucoronate-(1,2)-α-N-acetyl-D-mannosyl-(1,3)-β-D-glucosyl-(1,4)-α-D-glucosyl-diphosphoundecaprenol in the intracellular. MNXR62480_i, no gene assigned.
- hexadecanedioyl-CoA: C37H60N7O19P3S + sn-glycerol 3-phosphate(2-) ⇌ CoA + 1-C16:0-DCA-2-LPA: C19H35O9P in the intracellular. RXN-13805, no gene assigned.
- H(+) + ADP + 3-(3-sn-phosphatidyl)-sn-glycerol 1-phosphate ⇌ ATP + sn-glycerol 3-phosphate(2-) in the intracellular. MNXR63889_i, encoded by MetaCyc_GCQG_469_MONOMER.
- sn-glycerol 1-phosphate(2-) + a diacylglycerol prolipoprotein ⇌ a prolipoprotein + sn-glycerol 3-phosphate(2-) in the intracellular. MNXR63856_i, encoded by MetaCyc_GCQG_3473_MONOMER.
- a prolipoprotein + H2O ⇌ a cleaved lipoprotein signal peptide + lipoprotein in the intracellular. MNXR61799_i (EC 3.4.23.36), encoded by MetaCyc_GCQG_3100_MONOMER.
- an MDO-6-(glycerophospho)-D-glucose + 1,2-diacyl-sn-glycerol ⇌ an MDO-O-glucose + sn-glycerol 3-phosphate(2-) in the intracellular. MNXR62064_i (EC 2.7.8.20), encoded by MetaCyc_GCQG_413_MONOMER.